Stanieria-Cyanosphaera (paromita98/RECONSTRUCTION-OF-GENOME-SCALE-METABOLIC-MODEL): 4-ethylphenol degradation (anaerobic)
Organism: Stanieria cyanosphaera
19 reactions.

1. Succinyl-CoA:acetyl-CoA C-acyltransferase, EC 2.3.1.9, 2.3.1.16
   CoA + 3-Oxoadipyl-CoA -> Acetyl-CoA + Succinyl-CoA  (cytosol)

2. acetyl-CoA:propanoyl-CoA 2-C-acetyltransferase, EC 2.3.1.9, 2.3.1.16
   Acetyl-CoA + Propionyl-CoA <-> CoA + 2-Methylacetoacetyl-CoA  (cytosol)

3. butanoyl-CoA:acetyl-CoA C-butanoyltransferase, EC 2.3.1.9, 2.3.1.16
   Acetyl-CoA + Butyryl-CoA <-> CoA + 3-Oxohexanoyl-CoA  (cytosol)

4. Octanoyl-CoA:acetyl-CoA C-acyltransferase, EC 2.3.1.9, 2.3.1.16
   Acetyl-CoA + Octanoyl-CoA <-> CoA + 3-Oxodecanoyl-CoA  (cytosol)

5. myristoyl-CoA:acetylCoA C-myristoyltransferase, EC 2.3.1.9, 2.3.1.16
   Acetyl-CoA + Myristoyl-CoA <-> CoA + 3-Oxopalmitoyl-CoA  (cytosol)

6. Decanoyl-CoA:acetyl-CoA C-acyltransferase, EC 2.3.1.9, 2.3.1.16
   Acetyl-CoA + Decanoyl-CoA <-> CoA + 3-Oxododecanoyl-CoA  (cytosol)

7. Hexanoyl-CoA:acetyl-CoA C-acyltransferase, EC 2.3.1.9, 2.3.1.16
   Acetyl-CoA + Hexanoyl-CoA <-> CoA + 3-Oxooctanoyl-CoA  (cytosol)

8. rxn03796, EC 2.3.1.9, 2.3.1.16
   CoA + Benzoyl acetyl-CoA <-> H+ + Acetyl-CoA + Benzoyl-CoA  (cytosol)

9. Acyl-CoA:acetyl-CoA C-acyltransferase, EC 2.3.1.9, 2.3.1.16
   Acetyl-CoA + Acyl-CoA <-> CoA + 3-Oxoacyl-CoA  (cytosol)

10. Lauroyl-CoA:acetyl-CoA C-acyltransferase, EC 2.3.1.9, 2.3.1.16
   Acetyl-CoA + Lauroyl-CoA <-> CoA + 3-Oxotetradecanoyl-CoA  (cytosol)

11. rxn07681, EC 2.3.1.9, 2.3.1.16
   Acetyl-CoA + OPC6-CoA <-> CoA + 3-Oxo-OPC8-CoA  (cytosol)

12. rxn07685, EC 2.3.1.9, 2.3.1.16
   Acetyl-CoA + OPC4-CoA <-> CoA + 3-Oxo-OPC6-CoA  (cytosol)

13. rxn07689, EC 2.3.1.9, 2.3.1.16
   Acetyl-CoA + (+)-7-Isojasmonic acid CoA <-> CoA + 3-Oxo-OPC4-CoA  (cytosol)

14. rxn07727, EC 2.3.1.9, 2.3.1.16
   Acetyl-CoA + (4Z,7Z,10Z,13Z,16Z,19Z)-Docosahexaenoyl-CoA <-> CoA + (6Z,9Z,12Z,15Z,18Z,21Z)-3-Oxotetracosahexa-6,9,12,15,18,21-enoyl-CoA  (cytosol)

15. rxn07743, EC 2.3.1.9, 2.3.1.16
   Acetyl-CoA + (4Z,7Z,10Z,13Z,16Z)-Docosapentaenoyl-CoA <-> CoA + (6Z,9Z,12Z,15Z,18Z)-3-Oxotetracosapenta-6,9,12,15,18-enoyl-CoA  (cytosol)

16. 7-methyl-3-oxo-6-octenoyl-CoA:acetyl-CoA C-acyltransferase, EC 2.3.1.9, 2.3.1.16
   CoA + 7-Methyl-3-oxo-6-octenoyl-CoA <-> Acetyl-CoA + 5-Methylhex-4-enoyl-CoA  (cytosol)

17. 3-methylcrotonyl-CoA:acetyl-CoA C-acyltransferase, EC 2.3.1.9, 2.3.1.16
   CoA + 5-Methyl-3-oxo-4-hexenoyl-CoA <-> H+ + Acetyl-CoA + Dimethylacryloyl-CoA  (cytosol)

18. acetyl-CoA C-acyltransferase, putative / 3-ketoacyl-CoA thiolase, putative, EC 2.3.1.9, 2.3.1.16
   CoA + 3alpha,7alpha-Dihydroxy-5beta-24-oxocholestanoyl-CoA -> Propionyl-CoA + Chenodeoxyglycocholoyl-CoA  (cytosol)

19. 3-ketoacyl-CoA thiolase, EC 2.3.1.9, 2.3.1.16
   CoA + 3-Oxostearoyl-CoA -> H+ + Acetyl-CoA + Palmitoyl-CoA  (cytosol)